De Novo Triacylglycerol Biosynthesis TG(20:0/i-17:0/8:0) (PW142432)

Organism: Mus musculus
Category: Metabolic
Propagated by homology from PW035128

Reactions among these elements:
1. Dihydroxyacetone phosphate + NADH => Glycerol 3-phosphate + NAD; catalyst: Glycerol-3-phosphate dehydrogenase [NAD(+)], cytoplasmic (Gpd1)
2. Eicosanoyl-CoA + Glycerol 3-phosphate => Coenzyme A + LysoPA(20:0/0:0); catalyst: Glycerol-3-phosphate acyltransferase (Gpam)
3. LysoPA(20:0/0:0) + Isoheptadecanoyl-CoA => Coenzyme A + PA(20:0/i-17:0); catalyst: 1-Acyl-sn-glycerol-3-phosphate acyltransferase (Agpat2)
4. PA(20:0/i-17:0) + Water => DG(20:0/i-17:0/0:0) + Phosphate; catalyst: Phosphatidate phosphatase (Lpin1)
5. DG(20:0/i-17:0/0:0) + Octanoyl-CoA => TG(20:0/i-17:0/8:0) + Coenzyme A; catalyst: Diacylglycerol O-acyltransferase

Proteins:
Glycerol-3-phosphate dehydrogenase [NAD(+)], cytoplasmic (Gpd1, P13707); Glycerol-3-phosphate dehydrogenase [NAD(+)], cytoplasmic (Gpd1, Q5DTS5); Glycerol-3-phosphate acyltransferase; 1-acyl-sn-glycerol-3-phosphate acyltransferase

Genes in the diagram:
Gpam, Agpat1, Lpin1, Dgat1

Metabolites:
Coenzyme A; DG(20:0/i-17:0/0:0); Dihydroxyacetone phosphate; Eicosanoyl-CoA; Glycerol 3-phosphate; Hydrogen Ion; Isoheptadecanoyl-CoA; LysoPA(20:0/0:0); NAD; NADH; Octanoyl-CoA; PA(20:0/i-17:0); Phosphate; TG(20:0/i-17:0/8:0); Water

Description:
A triglyceride (TG, triacylglycerol, TAG, or triacylglyceride) is an ester derived from glycerol and three fatty acids. Triglycerides are the main constituents of body fat in humans and other animals, as well as vegetable fat. They are also present in the blood to enable the bidirectional transference of adipose fat and blood glucose from the liver, and are a major component of human skin oils. (Wikipedia) De novo biosynthesis of triglycerides is also known as the phosphatidic acid pathway, and it is mainly associated with the liver and adipose tissue. All membrane-localized enzymes are coloured dark green in the image. First, dihydroxyacetone phosphate (or glycerone phosphate) from glycolysis is used by the cytosolic enzyme glycerol-3-phosphate dehydrogenase [NAD(+)] to synthesize sn-glycerol 3-phosphate. Second, the mitochondrial outer membrane enzyme glycerol-3-phosphate acyltransferase esterifies an acyl-group to the sn-1 position of sn-glycerol 3-phosphate to form 1-acyl-sn-glycerol 3-phosphate (lysophosphatidic acid or LPA). The next three steps are localized to the endoplasmic reticulum membrane. The enzyme 1-acyl-sn-glycerol-3-phosphate acyltransferase converts LPA into phosphatidic acid (1,2-diacyl-sn-glycerol 3-phosphate) by esterifying an acyl-group to the sn-2 position of the glycerol backbone. Next, magnesium-dependent phosphatidate phosphatase catalyzes the conversion of phosphatidic acid into diacylglycerol. Last, the enzyme diacylglycerol O-acyltransferase synthesizes triacylglycerol from diacylglycerol and a fatty acyl-CoA.